One subsystem of BtaSBML2964 (kaist-sbml/BtaSBML2964), a genome-scale metabolic model of Homo sapiens: 59 reactions and 13 genes.

1. MAR03107, EC 1.3.8.7, 1.3.8.8, 1.3.8.9, 1.3.99.-
   docosanoyl-CoA + FAD -> (2E)-docosenoyl-CoA + FADH2  (mitochondria)
   Genes: ACADM or ACADVL or ACAD9 or ACADL

2. MAR03108, EC 4.2.1.17
   (2E)-docosenoyl-CoA + H2O -> 3-hydroxydocosanoyl-CoA  (mitochondria)
   Genes: EHHADH or ECHS1 or HADHA

3. MAR03109, EC 1.1.1.35, 1.1.1.211
   3-hydroxydocosanoyl-CoA + NAD+ -> 3-oxodocosanoyl-CoA + H+ + NADH  (mitochondria)
   Genes: HADH or HSD17B10 or HADHA

4. MAR03110, EC 2.3.1.16, 1.1.1.211
   3-oxodocosanoyl-CoA + CoA -> acetyl-CoA + eicosanoyl-CoA  (mitochondria)
   Genes: (HADHA and HADHB) or ACAA2

5. MAR03111, EC 1.3.8.7, 1.3.8.8, 1.3.8.9, 1.3.99.-
   eicosanoyl-CoA + FAD -> (2E)-eicosenoyl-CoA + FADH2  (mitochondria)
   Genes: ACADM or ACADVL or ACAD9 or ACADL

6. MAR03112, EC 4.2.1.17
   (2E)-eicosenoyl-CoA + H2O -> 3-hydroxyeicosanoyl-CoA  (mitochondria)
   Genes: EHHADH or ECHS1 or HADHA

7. MAR03113, EC 1.1.1.35, 1.1.1.211
   3-hydroxyeicosanoyl-CoA + NAD+ -> 3-oxoeicosanoyl-CoA + H+ + NADH  (mitochondria)
   Genes: HADH or HSD17B10 or HADHA

8. MAR03114, EC 2.3.1.16, 1.1.1.211
   3-oxoeicosanoyl-CoA + CoA -> acetyl-CoA + stearoyl-CoA  (mitochondria)
   Genes: (HADHA and HADHB) or ACAA2

9. MAR03115, EC 1.3.8.7, 1.3.8.8, 1.3.8.9, 1.3.99.-
   FAD + stearoyl-CoA -> (2E)-octadecenoyl-CoA + FADH2  (mitochondria)
   Genes: ACADM or ACADVL or ACAD9 or ACADL

10. MAR03116, EC 4.2.1.17
   (2E)-octadecenoyl-CoA + H2O -> 3-hydroxyoctadecanoyl-CoA  (mitochondria)
   Genes: EHHADH or ECHS1 or HADHA
   Rhea 35349, 35347; KEGG R07760

11. MAR03117, EC 1.1.1.35, 1.1.1.211
   3-hydroxyoctadecanoyl-CoA + NAD+ -> 3-oxooctadecanoyl-CoA + H+ + NADH  (mitochondria)
   Genes: HADH or HSD17B10 or HADHA
   Rhea 35276, 35275

12. MAR03118, EC 2.3.1.16, 1.1.1.211
   3-oxooctadecanoyl-CoA + CoA -> acetyl-CoA + palmitoyl-CoA  (mitochondria)
   Genes: (HADHA and HADHB) or ACAA2

13. palmitoyl-CoA:electron-transfer flavoprotein 2,3-oxidoreductase, EC 1.3.8.7, 1.3.8.8, 1.3.8.9, 1.3.99.-
   FAD + palmitoyl-CoA -> (2E)-hexadecenoyl-CoA + FADH2  (mitochondria)
   Genes: ACADM or ACADVL or ACAD9 or ACADL
   Evidence: PMID 13295225, 1540149
   KEGG R01279; MetaNetX MNXR125070

14. (S)-3-Hydroxyhexadecanoyl-CoA hydro-lyase, EC 4.2.1.17
   (2E)-hexadecenoyl-CoA + H2O -> (S)-3-hydroxyhexadecanoyl-CoA  (mitochondria)
   Genes: EHHADH or ECHS1 or HADHA
   Evidence: PMID 8012501, 8188243, 1550553
   KEGG R04738; MetaNetX MNXR105372, MNXR97892

15. (S)-3-Hydroxyhexadecanoyl-CoA:NAD+ oxidoreductase, EC 1.1.1.35, 1.1.1.211
   (S)-3-hydroxyhexadecanoyl-CoA + NAD+ -> 3-oxopalmitoyl-CoA + H+ + NADH  (mitochondria)
   Genes: HADH or HSD17B10 or HADHA
   Evidence: PMID 10231530, 10329704, 1550553, 1651711, 7150615, 8188243, 8687463, 9553139
   KEGG R04737; MetaNetX MNXR100548, MNXR105371

16. myristoyl-CoA:acetylCoA C-myristoyltransferase, EC 2.3.1.16, 1.1.1.211
   3-oxopalmitoyl-CoA + CoA -> acetyl-CoA + myristoyl-CoA  (mitochondria)
   Genes: (HADHA and HADHB) or ACAA2
   Evidence: PMID 10706581, 1121274, 1679347, 3194209, 6378901, 8241273
   KEGG R03991; MetaNetX MNXR95203

17. tetradecanoyl-CoA:electron-transfer flavoprotein 2,3-oxidoreductase, EC 1.3.8.7, 1.3.8.8, 1.3.8.9, 1.3.99.-
   FAD + myristoyl-CoA -> (2E)-tetradecenoyl-CoA + FADH2  (mitochondria)
   Genes: ACADM or ACADVL or ACAD9 or ACADL
   Evidence: PMID 13295225, 1540149
   KEGG R03990; MetaNetX MNXR95300

18. (S)-3-Hydroxytetradecanoyl-CoA hydro-lyase, EC 4.2.1.17
   (2E)-tetradecenoyl-CoA + H2O -> (S)-3-hydroxytetradecanoyl-CoA  (mitochondria)
   Genes: EHHADH or ECHS1 or HADHA
   Evidence: PMID 8012501, 8188243, 1550553
   KEGG R04740; MetaNetX MNXR105373, MNXR97891

19. (S)-3-Hydroxytetradecanoyl-CoA:NAD+ oxidoreductase, EC 1.1.1.35, 1.1.1.211
   (S)-3-hydroxytetradecanoyl-CoA + NAD+ -> 3-oxotetradecanoyl-CoA + H+ + NADH  (mitochondria)
   Genes: HADH or HSD17B10 or HADHA
   Evidence: PMID 10231530, 10329704, 1550553, 1651711, 7150615, 8188243, 8687463, 9553139, 1550553
   KEGG R04739; MetaNetX MNXR100547

20. Lauroyl-CoA:acetyl-CoA C-acyltransferase, EC 2.3.1.16, 1.1.1.211
   3-oxotetradecanoyl-CoA + CoA -> acetyl-CoA + lauroyl-CoA  (mitochondria)
   Genes: (HADHA and HADHB) or ACAA2
   Evidence: PMID 1121274, 1679347, 3194209, 6378901, 8241273, 1550553
   KEGG R03858; MetaNetX MNXR95201

21. lauroyl-CoA:electron-transfer flavoprotein 2,3-oxidoreductase, EC 1.3.8.7, 1.3.8.8, 1.3.8.9, 1.3.99.-
   FAD + lauroyl-CoA -> (2E)-dodecenoyl-CoA + FADH2  (mitochondria)
   Genes: ACADM or ACADVL or ACAD9 or ACADL
   Evidence: PMID 13295225, 1540149
   KEGG R03857; MetaNetX MNXR95299

22. (S)-3-Hydroxydodecanoyl-CoA hydro-lyase, EC 4.2.1.17
   (2E)-dodecenoyl-CoA + H2O -> (S)-3-hydroxydodecanoyl-CoA  (mitochondria)
   Genes: EHHADH or ECHS1 or HADHA
   Evidence: PMID 8012501, 8188243, 13295248
   KEGG R04170; MetaNetX MNXR97890

23. (S)-3-hydroxydodecanoyl-CoA:NAD+ oxidoreductase, EC 1.1.1.35, 1.1.1.211
   (S)-3-hydroxydodecanoyl-CoA + NAD+ -> 3-oxododecanoyl-CoA + H+ + NADH  (mitochondria)
   Genes: HADH or HSD17B10 or HADHA
   Evidence: PMID 10231530, 10329704, 1550553, 1651711, 7150615, 8188243, 8687463, 9553139, 8687463
   KEGG R04741; MetaNetX MNXR100546

24. Decanoyl-CoA:acetyl-CoA C-acyltransferase, EC 2.3.1.16, 1.1.1.211
   3-oxododecanoyl-CoA + CoA -> acetyl-CoA + decanoyl-CoA  (mitochondria)
   Genes: (HADHA and HADHB) or ACAA2
   Evidence: PMID 1121274, 1679347, 3194209, 6378901, 8241273, 1550553
   Rhea 31185, 31183; KEGG R04742; MetaNetX MNXR95199, MNXR95200

25. decanoyl-CoA:electron-transfer flavoprotein 2,3-oxidoreductase, EC 1.3.8.7, 1.3.99.-
   decanoyl-CoA + FAD -> (2E)-decenoyl-CoA + FADH2  (mitochondria)
   Genes: ACADM or ACAD9
   Evidence: PMID 13295225, 3597357
   KEGG R04754; MetaNetX MNXR109095

26. (S)-Hydroxydecanoyl-CoA hydro-lyase, EC 4.2.1.17
   (2E)-decenoyl-CoA + H2O -> (S)-hydroxydecanoyl-CoA  (mitochondria)
   Genes: EHHADH or ECHS1 or HADHA
   Evidence: PMID 8012501, 8188243, 13295248
   KEGG R04744; MetaNetX MNXR97889

27. (S)-hydroxydecanoyl-CoA:NAD+ oxidoreductase, EC 1.1.1.35, 1.1.1.211
   (S)-hydroxydecanoyl-CoA + NAD+ -> 3-oxodecanoyl-CoA + H+ + NADH  (mitochondria)
   Genes: HADH or HSD17B10 or HADHA
   Evidence: PMID 10231530, 10329704, 1550553, 1651711, 7150615, 8188243, 8687463, 9553139, 8687463
   KEGG R04743; MetaNetX MNXR100545

28. Octanoyl-CoA:acetyl-CoA C-acyltransferase, EC 2.3.1.16, 1.1.1.211
   3-oxodecanoyl-CoA + CoA -> acetyl-CoA + octanoyl-CoA  (mitochondria)
   Genes: (HADHA and HADHB) or ACAA2
   Evidence: PMID 1121274, 1679347, 3194209, 6378901, 8241273, 1550553
   Rhea 31089, 31087; KEGG R03778; MetaNetX MNXR95198

29. octanoyl-CoA:electron-transfer flavoprotein 2-oxidoreductase, EC 1.3.8.7, 1.3.99.-
   FAD + octanoyl-CoA -> (2E)-octenoyl-CoA + FADH2  (mitochondria)
   Genes: ACADM or ACAD9
   Evidence: PMID 13295225, 3597357
   KEGG R03777; MetaNetX MNXR95304

30. (S)-Hydroxyoctanoyl-CoA hydro-lyase, EC 4.2.1.17
   (2E)-octenoyl-CoA + H2O -> (S)-hydroxyoctanoyl-CoA  (mitochondria)
   Genes: EHHADH or ECHS1 or HADHA
   Evidence: PMID 8012501, 8188243, 13295248
   KEGG R04746; MetaNetX MNXR97888

31. (S)-hydroxyoctanoyl-CoA:NAD+ oxidoreductase, EC 1.1.1.35, 1.1.1.211
   (S)-hydroxyoctanoyl-CoA + NAD+ -> 3-oxooctanoyl-CoA + H+ + NADH  (mitochondria)
   Genes: HADH or HSD17B10 or HADHA
   Evidence: PMID 10231530, 10329704, 1550553, 1651711, 7150615, 8188243, 8687463, 9553139, 8687463
   KEGG R04745; MetaNetX MNXR100544

32. Hexanoyl-CoA:acetyl-CoA C-acyltransferase, EC 2.3.1.16, 1.1.1.211
   3-oxooctanoyl-CoA + CoA -> acetyl-CoA + hexanoyl-CoA  (mitochondria)
   Genes: (HADHA and HADHB) or ACAA2
   Evidence: PMID 1121274, 1679347, 3194209, 6378901, 8241273, 1550553
   Rhea 31205, 31203; KEGG R04747; MetaNetX MNXR109092

33. hexanoyl-CoA:electron-transfer flavoprotein 2,3-oxidoreductase, EC 1.3.8.5
   FAD + hexanoyl-CoA -> (2E)-hexenoyl-CoA + FADH2  (mitochondria)
   Genes: ACADSB
   Evidence: PMID 13295225, 3597357
   KEGG R04751; MetaNetX MNXR109093

34. (S)-Hydroxyhexanoyl-CoA hydro-lyase, EC 4.2.1.17
   (2E)-hexenoyl-CoA + H2O -> (S)-hydroxyhexanoyl-CoA  (mitochondria)
   Genes: EHHADH or ECHS1 or HADHA
   Evidence: PMID 8012501, 8188243, 13295248
   KEGG R04749; MetaNetX MNXR97886

35. (S)-hydroxyhexanoyl-CoA:NAD+ oxidoreductase, EC 1.1.1.35, 1.1.1.211
   (S)-hydroxyhexanoyl-CoA + NAD+ -> 3-oxohexanoyl-CoA + H+ + NADH  (mitochondria)
   Genes: HADH or HSD17B10 or HADHA
   Evidence: PMID 10231530, 10329704, 1550553, 1651711, 7150615, 8188243, 8687463, 9553139, 8687463
   KEGG R04748; MetaNetX MNXR100543

36. butanoyl-CoA:acetyl-CoA C-butanoyltransferase, EC 2.3.1.16, 1.1.1.211
   3-oxohexanoyl-CoA + CoA -> acetyl-CoA + butyryl-CoA  (mitochondria)
   Genes: (HADHA and HADHB) or ACAA2
   Evidence: PMID 10806397, 1121274, 1679347, 1735445, 1979337, 2048733, 3194209, 6378901, 8241273, 1550553
   KEGG R01177; MetaNetX MNXR95196

37. MAR03398, EC 4.2.1.17, 1.1.1.35, 1.1.1.211, 1.3.8.7, 1.3.8.8, 1.3.8.9, 2.3.1.16
   (9E)-tetradecenoyl-CoA + 6 CoA + 5 FAD + 6 H2O + 6 NAD+ -> 7 acetyl-CoA + 5 FADH2 + 6 H+ + 6 NADH  (mitochondria)
   Genes: (HSD17B10 and ACAA1) or (HADHB and HADHA) or ACAD9 or ACADM or ECHS1 or ACADVL or ACADL or HADH or ACAA2

38. MAR03406, EC 4.2.1.17, 1.1.1.35, 1.1.1.211, 1.3.8.7, 1.3.8.8, 1.3.8.9, 2.3.1.16
   (13Z)-octadecenoyl-CoA + 8 CoA + 7 FAD + 8 H2O + 8 NAD+ -> 9 acetyl-CoA + 7 FADH2 + 8 H+ + 8 NADH  (mitochondria)
   Genes: (HSD17B10 and ACAA1) or (HADHB and HADHA) or ACAD9 or ACADM or ECHS1 or ACADVL or ACADL or HADH or ACAA2

39. MAR03407, EC 4.2.1.17, 1.1.1.35, 1.1.1.211, 1.3.8.7, 1.3.8.8, 1.3.8.9, 2.3.1.16
   (9E)-octadecenoyl-CoA + 8 CoA + 7 FAD + 8 H2O + 8 NAD+ -> 9 acetyl-CoA + 7 FADH2 + 8 H+ + 8 NADH  (mitochondria)
   Genes: (HSD17B10 and ACAA1) or (HADHB and HADHA) or ACAD9 or ACADM or ECHS1 or ACADVL or ACADL or HADH or ACAA2

40. MAR03408, EC 4.2.1.17, 1.1.1.35, 1.1.1.211, 1.3.8.7, 1.3.8.8, 1.3.8.9, 2.3.1.16
   (7Z)-octadecenoyl-CoA + 8 CoA + 7 FAD + 8 H2O + 8 NAD+ -> 9 acetyl-CoA + 7 FADH2 + 8 H+ + 8 NADH  (mitochondria)
   Genes: (HSD17B10 and ACAA1) or (HADHB and HADHA) or ACAD9 or ACADM or ECHS1 or ACADVL or ACADL or HADH or ACAA2

41. MAR03409, EC 4.2.1.17, 1.1.1.35, 1.1.1.211, 1.3.8.7, 1.3.8.8, 1.3.8.9, 2.3.1.16
   (6Z,9Z)-octadecadienoyl-CoA + 8 CoA + 6 FAD + 8 H2O + 8 NAD+ -> 9 acetyl-CoA + 6 FADH2 + 8 H+ + 8 NADH  (mitochondria)
   Genes: (HSD17B10 and ACAA1) or (HADHB and HADHA) or ACAD9 or ACADM or ECHS1 or ACADVL or ACADL or HADH or ACAA2

42. MAR03411, EC 4.2.1.17, 1.1.1.35, 1.1.1.211, 1.3.8.7, 1.3.8.8, 1.3.8.9, 2.3.1.16
   9-eicosenoyl-CoA + 9 CoA + 8 FAD + 9 H2O + 9 NAD+ -> 10 acetyl-CoA + 8 FADH2 + 9 H+ + 9 NADH  (mitochondria)
   Genes: (HSD17B10 and ACAA1) or (HADHB and HADHA) or ACAD9 or ACADM or ECHS1 or ACADVL or ACADL or HADH or ACAA2

43. MAR03413, EC 4.2.1.17, 1.1.1.35, 1.1.1.211, 1.3.8.7, 1.3.8.8, 1.3.8.9, 2.3.1.16
   (8Z,11Z)-eicosadienoyl-CoA + 9 CoA + 7 FAD + 9 H2O + 9 NAD+ -> 10 acetyl-CoA + 7 FADH2 + 9 H+ + 9 NADH  (mitochondria)
   Genes: (HSD17B10 and ACAA1) or (HADHB and HADHA) or ACAD9 or ACADM or ECHS1 or ACADVL or ACADL or HADH or ACAA2

44. MAR03414, EC 4.2.1.17, 1.1.1.35, 1.1.1.211, 1.3.8.7, 1.3.8.8, 1.3.8.9, 2.3.1.16
   (5Z,8Z,11Z)-eicosatrienoyl-CoA + 9 CoA + 6 FAD + 9 H2O + 9 NAD+ -> 10 acetyl-CoA + 6 FADH2 + 9 H+ + 9 NADH  (mitochondria)
   Genes: (HSD17B10 and ACAA1) or (HADHB and HADHA) or ACAD9 or ACADM or ECHS1 or ACADVL or ACADL or HADH or ACAA2

45. MAR03416, EC 4.2.1.17, 1.1.1.35, 1.1.1.211, 1.3.8.7, 1.3.8.8, 1.3.8.9, 2.3.1.16
   (11Z)-docosenoyl-CoA + 10 CoA + 9 FAD + 10 H2O + 10 NAD+ -> 11 acetyl-CoA + 9 FADH2 + 10 H+ + 10 NADH  (mitochondria)
   Genes: (HSD17B10 and ACAA1) or (HADHB and HADHA) or ACAD9 or ACADM or ECHS1 or ACADVL or ACADL or HADH or ACAA2

46. MAR03421, EC 4.2.1.17, 1.1.1.35, 1.1.1.211, 1.3.8.7, 1.3.8.8, 1.3.8.9, 2.3.1.16
   (7Z,10Z,13Z,16Z)-docosatetraenoyl-CoA + 10 CoA + 6 FAD + 10 H2O + 10 NAD+ -> 11 acetyl-CoA + 6 FADH2 + 10 H+ + 10 NADH  (mitochondria)
   Genes: (HSD17B10 and ACAA1) or (HADHB and HADHA) or ACAD9 or ACADM or ECHS1 or ACADVL or ACADL or HADH or ACAA2

47. MAR03422, EC 4.2.1.17, 1.1.1.35, 1.1.1.211, 1.3.8.7, 1.3.8.8, 1.3.8.9, 2.3.1.16
   (4Z,7Z,10Z,13Z,16Z)-docosapentaenoyl-CoA + 10 CoA + 5 FAD + 10 H2O + 10 NAD+ -> 11 acetyl-CoA + 5 FADH2 + 10 H+ + 10 NADH  (mitochondria)
   Genes: (HSD17B10 and ACAA1) or (HADHB and HADHA) or ACAD9 or ACADM or ECHS1 or ACADVL or ACADL or HADH or ACAA2

48. MAR03423, EC 4.2.1.17, 1.1.1.35, 1.1.1.211, 1.3.8.7, 1.3.8.8, 1.3.8.9, 2.3.1.16
   (11Z,14Z)-eicosadienoyl-CoA + 9 CoA + 7 FAD + 9 H2O + 9 NAD+ -> 10 acetyl-CoA + 7 FADH2 + 9 H+ + 9 NADH  (mitochondria)
   Genes: (HSD17B10 and ACAA1) or (HADHB and HADHA) or ACAD9 or ACADM or ECHS1 or ACADVL or ACADL or HADH or ACAA2

49. MAR03424, EC 4.2.1.17, 1.1.1.35, 1.1.1.211, 1.3.8.7, 1.3.8.8, 1.3.8.9, 2.3.1.16
   (13Z,16Z)-docosadienoyl-CoA + 10 CoA + 8 FAD + 10 H2O + 10 NAD+ -> 11 acetyl-CoA + 8 FADH2 + 10 H+ + 10 NADH  (mitochondria)
   Genes: (HSD17B10 and ACAA1) or (HADHB and HADHA) or ACAD9 or ACADM or ECHS1 or ACADVL or ACADL or HADH or ACAA2

50. MAR03425, EC 4.2.1.17, 1.1.1.35, 1.1.1.211, 1.3.8.7, 1.3.8.8, 1.3.8.9, 2.3.1.16
   10,13,16-docosatrienoyl-CoA + 10 CoA + 7 FAD + 10 H2O + 10 NAD+ -> 11 acetyl-CoA + 7 FADH2 + 10 H+ + 10 NADH  (mitochondria)
   Genes: (HSD17B10 and ACAA1) or (HADHB and HADHA) or ACAD9 or ACADM or ECHS1 or ACADVL or ACADL or HADH or ACAA2

51. MAR03426, EC 4.2.1.17, 1.1.1.35, 1.1.1.211, 1.3.8.7, 1.3.8.8, 1.3.8.9, 2.3.1.16
   8 CoA + 5 FAD + 8 H2O + linolenoyl-CoA + 8 NAD+ -> 9 acetyl-CoA + 5 FADH2 + 8 H+ + 8 NADH  (mitochondria)
   Genes: (HSD17B10 and ACAA1) or (HADHB and HADHA) or ACAD9 or ACADM or ECHS1 or ACADVL or ACADL or HADH or ACAA2

52. MAR09719, EC 4.2.1.17, 1.1.1.35, 1.1.1.211, 1.3.8.7, 1.3.8.8, 1.3.8.9, 2.3.1.16
   (6Z,9Z,12Z,15Z)-octadecatetraenoyl-CoA + 8 CoA + 4 FAD + 8 H2O + 8 NAD+ -> 9 acetyl-CoA + 4 FADH2 + 8 H+ + 8 NADH  (mitochondria)
   Genes: (HSD17B10 and ACAA1) or (HADHB and HADHA) or ACAD9 or ACADM or ECHS1 or ACADVL or ACADL or HADH or ACAA2

53. MAR03427, EC 4.2.1.17, 1.1.1.35, 1.1.1.211, 1.3.8.7, 1.3.8.8, 1.3.8.9, 2.3.1.16
   (8Z,11Z,14Z,17Z)-eicosatetraenoyl-CoA + 9 CoA + 5 FAD + 9 H2O + 9 NAD+ -> 10 acetyl-CoA + 5 FADH2 + 9 H+ + 9 NADH  (mitochondria)
   Genes: (HSD17B10 and ACAA1) or (HADHB and HADHA) or ACAD9 or ACADM or ECHS1 or ACADVL or ACADL or HADH or ACAA2

54. MAR03428, EC 4.2.1.17, 1.1.1.35, 1.1.1.211, 1.3.8.7, 1.3.8.8, 1.3.8.9, 2.3.1.16
   (5Z,8Z,11Z,14Z,17Z)-eicosapentaenoyl-CoA + 9 CoA + 4 FAD + 9 H2O + 9 NAD+ -> 10 acetyl-CoA + 4 FADH2 + 9 H+ + 9 NADH  (mitochondria)
   Genes: (HSD17B10 and ACAA1) or (HADHB and HADHA) or ACAD9 or ACADM or ECHS1 or ACADVL or ACADL or HADH or ACAA2

55. MAR03429, EC 4.2.1.17, 1.1.1.35, 1.1.1.211, 1.3.8.7, 1.3.8.8, 1.3.8.9, 2.3.1.16
   (7Z,10Z,13Z,16Z,19Z)-docosapentaenoyl-CoA + 10 CoA + 5 FAD + 10 H2O + 10 NAD+ -> 11 acetyl-CoA + 5 FADH2 + 10 H+ + 10 NADH  (mitochondria)
   Genes: (HSD17B10 and ACAA1) or (HADHB and HADHA) or ACAD9 or ACADM or ECHS1 or ACADVL or ACADL or HADH or ACAA2

56. MAR03430, EC 4.2.1.17, 1.1.1.35, 1.1.1.211, 1.3.8.7, 1.3.8.8, 1.3.8.9, 2.3.1.16
   (4Z,7Z,10Z,13Z,16Z,19Z)-docosahexaenoyl-CoA + 10 CoA + 4 FAD + 10 H2O + 10 NAD+ -> 11 acetyl-CoA + 4 FADH2 + 10 H+ + 10 NADH  (mitochondria)
   Genes: (HSD17B10 and ACAA1) or (HADHB and HADHA) or ACAD9 or ACADM or ECHS1 or ACADVL or ACADL or HADH or ACAA2

57. MAR03431, EC 4.2.1.17, 1.1.1.35, 1.1.1.211, 1.3.8.7, 1.3.8.8, 1.3.8.9, 2.3.1.16
   (11Z,14Z,17Z)-eicosatrienoyl-CoA + 9 CoA + 6 FAD + 9 H2O + 9 NAD+ -> 10 acetyl-CoA + 6 FADH2 + 9 H+ + 9 NADH  (mitochondria)
   Genes: (HSD17B10 and ACAA1) or (HADHB and HADHA) or ACAD9 or ACADM or ECHS1 or ACADVL or ACADL or HADH or ACAA2

58. MAR03432, EC 4.2.1.17, 1.1.1.35, 1.1.1.211, 1.3.8.7, 1.3.8.8, 1.3.8.9, 2.3.1.16
   13,16,19-docosatrienoyl-CoA + 10 CoA + 7 FAD + 10 H2O + 10 NAD+ -> 11 acetyl-CoA + 7 FADH2 + 10 H+ + 10 NADH  (mitochondria)
   Genes: (HSD17B10 and ACAA1) or (HADHB and HADHA) or ACAD9 or ACADM or ECHS1 or ACADVL or ACADL or HADH or ACAA2

59. MAR03433, EC 4.2.1.17, 1.1.1.35, 1.1.1.211, 1.3.8.7, 1.3.8.8, 1.3.8.9, 2.3.1.16
   10,13,16,19-docosatetraenoyl-CoA + 10 CoA + 6 FAD + 10 H2O + 10 NAD+ -> 11 acetyl-CoA + 6 FADH2 + 10 H+ + 10 NADH  (mitochondria)
   Genes: (HSD17B10 and ACAA1) or (HADHB and HADHA) or ACAD9 or ACADM or ECHS1 or ACADVL or ACADL or HADH or ACAA2

Subsystem: Beta oxidation of even-chain fatty acids (mitochondrial)